One subsystem of AGORA2 Paenibacillus sp HW567, a genome-scale metabolic model of Paenibacillus sp HW567, version 2.01: 16 reactions and 3 genes.
Reactions are grouped by the subsystem they have in other AGORA2 strains.

1. Chorismate pyruvate lyase, EC 4.1.3.40
   chorismate -> 4-hydroxybenzoate + Pyruvate  (cytoplasm)

2. Hydroxybenzoate octaprenyltransferase, EC 2.5.1.39
   4-hydroxybenzoate + all-trans-Octaprenyl diphosphate -> 3-Octaprenyl-4-hydroxybenzoate + Diphosphate  (cytoplasm)

3. Octaprenyl-hydroxybenzoate decarboxylase, EC 4.1.1.-
   3-Octaprenyl-4-hydroxybenzoate + H+ -> 2-Octaprenylphenol + CO2  (cytoplasm)

4. R04987, EC 1.14.13.-
   2-Octaprenylphenol + H+ + NADPH + O2 -> 2-Octaprenyl-6-hydroxyphenol + H2O + NADP+  (cytoplasm)
   Genes: B212_RS33695 or B212_RS32625

5. 2-octaprenyl-6-hydroxyphenol methylase, EC 2.1.1.222, 2.1.1.64
   2-Octaprenyl-6-hydroxyphenol + S-Adenosyl-L-methionine -> 2-Octaprenyl-6-methoxyphenol + S-Adenosyl-L-homocysteine + H+  (cytoplasm)

6. 2-octaprenyl-6-methoxyphenol hydroxylase (anaerobic), EC 1.14.13.-
   2-Octaprenyl-6-methoxyphenol + 2 ATP + 3 H2O + NAD+ -> 2-Octaprenyl-6-methoxy-1,4-benzoquinol + 2 ADP + 3 H+ + NADH + 2 phosphate  (cytoplasm)

7. 2-Octaprenyl-6-methoxy-benzoquinol methylase, EC 2.1.1.201
   2-Octaprenyl-6-methoxy-1,4-benzoquinol + S-Adenosyl-L-methionine -> 2-Octaprenyl-3-methyl-6-methoxy- 1,4-benzoquinol + S-Adenosyl-L-homocysteine + H+  (cytoplasm)

8. 2-Octaprenyl-3-methyl-6-methoxy-1,4-benzoquinol hydroxylase (anaerobic), EC 1.14.13.-
   2-Octaprenyl-3-methyl-6-methoxy- 1,4-benzoquinol + 2 ATP + 3 H2O + NAD+ -> 2-Octaprenyl-3-methyl-5-hydroxy-6-methoxy-1,4-benzoquinol + 2 ADP + 3 H+ + NADH + 2 phosphate  (cytoplasm)

9. 3-Dimethylubiquinonol 3-methyltransferase, EC 2.1.1.64
   2-Octaprenyl-3-methyl-5-hydroxy-6-methoxy-1,4-benzoquinol + S-Adenosyl-L-methionine -> S-Adenosyl-L-homocysteine + H+ + Ubiquinol-8  (cytoplasm)

10. S-adenosylmethione:2-demthylmenaquinone methyltransferase (menaquinone 7), reversed, EC 2.1.1.163
   S-Adenosyl-L-homocysteine + H+ + Menaquinone 7 -> 2-Demethylmenaquinone 7 + S-Adenosyl-L-methionine  (cytoplasm)

11. 1,4-dihydroxy-2-naphthoate polyprenyltransferase, EC 2.5.1.74
   2-Demethylmenaquinone 7 + CO2 + NADH + Diphosphate -> 1,4-Dihydroxy-2-naphthoate + all-trans-Heptaprenyl diphosphate + NAD+  (cytoplasm)

12. 1,4-dihydroxy-2-naphthoate octaprenyltransferase, EC 2.5.1.74
   1,4-Dihydroxy-2-naphthoate + H+ + all-trans-Octaprenyl diphosphate -> 2-Demethylmenaquinol 8 + CO2 + Diphosphate  (cytoplasm)

13. S-adenosylmethione:2-demthylmenaquinole methyltransferase (menaquinone 8), EC 2.1.1.163
   2-Demethylmenaquinol 8 + S-Adenosyl-L-methionine -> S-Adenosyl-L-homocysteine + H+ + Menaquinol 8  (cytoplasm)

14. 2-heptaprenyl-1,4-naphthoquinone methyltransferase (EC 2.1.1.163), EC 2.1.1.-
   S-Adenosyl-L-methionine + Demethylphylloquinone <-> S-Adenosyl-L-homocysteine + H+ + phylloquinone  (cytoplasm)
   Genes: B212_RS0125030

15. S-adenosylmethione:2-demthylmenaquinone methyltransferase (menaquinone 8)
   2-Demethylmenaquinone 8 + S-Adenosyl-L-methionine -> S-Adenosyl-L-homocysteine + H+ + Menaquinone 8  (cytoplasm)
   Genes: B212_RS0125030

16. 2-Octaprenylphenol hydroxylase (anaerobic)
   2-Octaprenylphenol + 2 ATP + 3 H2O + NAD+ -> 2-Octaprenyl-6-hydroxyphenol + 2 ADP + 3 H+ + NADH + 2 phosphate  (cytoplasm)

Subsystem: Ubiquinone and other terpenoid-quinone biosynthesis